L_lactis_NZ9000 (DriesClose/Validation-PaRMMoSaHN): glutathione-glutaredoxin redox reactions
Organism: an organism or community that the file does not name
3 reactions.

- 2 GSH + Insulin <=> Oxidized glutathione + Insulin dithiol in the cytosol. Glutathione:protein-disulfide oxidoreductase (EC 1.8.4.2), no gene assigned.
- Oxidized glutathione + Protein dithiol <=> 2 GSH + Protein disulfide in the cytosol. Glutathione:protein-disulfide oxidoreductase (EC 1.8.4.2), no gene assigned. KEGG R03915; MetaNetX MNXR100445.
- 2 GSH + glutaredoxin (oxidized) <=> Oxidized glutathione + glutaredoxin (reduced) in the cytosol. glutaredoxin reductase (EC 1.8.4.2), no gene assigned.